# Atrazine degradation - Acetobacter pasteurianus IFO 3283-12
KEGG pathway apg00791
Organism: Acetobacter pasteurianus IFO 3283-12 (Prokaryotes > Bacteria > Alphaproteobacteria > Acetobacter)
Projected from a reference pathway through KEGG orthologs, so not all of it need apply to this organism.
Only part of this genome's gene assignments is listed here.
Class: Metabolism > Xenobiotics biodegradation and metabolism

Reactions:
- Urea => CO2. Urea + H2O <=> CO2 + 2 Ammonia (R00131, EC 3.5.1.5). Catalysed by urease subunit alpha: APA12_23440; urease subunit beta: APA12_23450; urease subunit gamma: APA12_23460.
- Urea => Urea-1-carboxylate. ATP + Urea + HCO3- <=> ADP + Orthophosphate + Urea-1-carboxylate (R00774, EC 6.3.4.6). Catalysed by urea/guanidine carboxylase: APA12_13990.
- Urea-1-carboxylate => CO2. Urea-1-carboxylate + H2O <=> 2 CO2 + 2 Ammonia (R00005, EC 3.5.1.54). Catalysed by allophanate hydrolase: APA12_14000.
- Urea => HCO3-. Urea + 2 H2O <=> HCO3- + 2 Ammonia (R13420, EC 3.5.1.5). Catalysed by urease subunit alpha: APA12_23440; urease subunit beta: APA12_23450; urease subunit gamma: APA12_23460.
- ATP + Guanidine + HCO3- <=> ADP + Orthophosphate + Carboxyguanidine (R13626, EC 6.3.4.26). Catalysed by urea/guanidine carboxylase: APA12_13990.
